Path2Models BMID000000141347: Pyruvate metabolism
Organism: Idiomarina loihiensis (strain ATCC BAA-735 / DSM 15497 / L2-TR)
37 reactions and 56 genes.
The model assigns no subsystems; reactions are grouped by the KEGG pathway of their KEGG reaction, so a group may be only a fragment of its pathway. Arrows are two-way because the pipeline did not curate directions.

1. Acetyl-CoA:acetyl-CoA C-acetyltransferase (MNXR341_i), EC 2.3.1.16, 2.3.1.9
   CoA + acetoacetyl-CoA(4-) ⇌ 2 acetyl-CoA(4-)  (intracellular)
   Genes: IL_RS04440 [IL0872]

2. acetyl-CoA:enzyme N6-(dihydrolipoyl)lysine S-acetyltransferase (MNXR15075_i), EC 2.3.1.12
   dihydrolipoylprotein + acetyl-CoA(4-) ⇌ CoA + [Dihydrolipoyllysine-residue acetyltransferase] S-acetyldihydrolipoyllysine  (intracellular)
   Genes: aceF [IL0459] or aceE [IL0458] or lpdA [IL0460]

3. R03270 (MNXR59470_i), EC 1.2.4.1
   H(+) + [Dihydrolipoyllysine-residue acetyltransferase] S-acetyldihydrolipoyllysine + Thiamine diphosphate ⇌ 2-Hydroxyethyl-ThPP + Enzyme N6-(lipoyl)lysine  (intracellular)
   Genes: aceE [IL0458] or aceF [IL0459] or lpdA [IL0460]

4. pyruvate:thiamin diphosphate acetaldehydetransferase (decarboxylating) (MNXR59103_i), EC 1.2.4.1, 2.2.1.6, 4.1.1.1
   H(+) + H(+) + pyruvate + Thiamine diphosphate ⇌ CO(2) + 2-Hydroxyethyl-ThPP  (intracellular)
   Genes: aceE [IL0458] or IL_RS13260 [IL2585] or aceF [IL0459] or lpdA [IL0460] or MetaCyc_GI0U_461_MONOMER

5. ATP:oxaloacetate carboxy-lyase (transphosphorylating;phosphoenolpyruvate-forming) (MNXR4383_i), EC 4.1.1.49
   CO(2) + ADP + phosphoenolpyruvate ⇌ ATP + oxaloacetate  (intracellular)
   Genes: pckA [IL0273] or MetaCyc_GI0U_274_MONOMER

6. (S)-malate:NAD+ oxidoreductase (MNXR3464_i), EC 1.1.1.299, 1.1.1.37, 1.1.1.38
   H(+) + NADH(2-) + oxaloacetate ⇌ NAD(+) + (S)-malate  (intracellular)
   Genes: mdh [IL0472] or MetaCyc_MONOMERI0U_78

7. (S)-malate hydro-lyase (fumarate-forming) (MNXR2338_i), EC 4.2.1.2
   H2O + fumarate(2-) ⇌ (S)-malate  (intracellular)
   Genes: IL_RS04760 [IL0937] or IL_RS08720 [IL1705] or MetaCyc_GI0U_1713_MONOMER or MetaCyc_GI0U_937_MONOMER

8. (S)-malate:NAD+ oxidoreductase (decarboxylating) (MNXR3470_i), EC 1.1.1.38, 1.1.1.39, 1.1.1.40, 4.1.1.3
   NAD(+) + (S)-malate ⇌ NADH(2-) + CO(2) + pyruvate  (intracellular)
   Genes: IL_RS03030 [IL0598] or IL_RS12630 [IL2463] or MetaCyc_GI0U_596_MONOMER or MetaCyc_GI0U_1218_MONOMER

9. oxaloacetate carboxy-lyase (pyruvate-forming) (MNXR3932_i), EC 1.1.1.38, 1.1.1.40, 4.1.1.-, 4.1.1.3
   H(+) + oxaloacetate ⇌ CO(2) + pyruvate  (intracellular)
   Genes: IL_RS08865 [IL1734] or oadA [IL1735] or IL_RS08875 [IL1736] or MetaCyc_GI0U_1742_MONOMER or MetaCyc_GI0U_1744_MONOMER or MetaCyc_GI0U_1743_MONOMER

10. (S)-Malate:NADP+ oxidoreductase(oxaloacetate-decarboxylating) (MNXR3471_i), EC 1.1.1.38, 1.1.1.39, 1.1.1.40, 4.1.1.3
   CO(2) + pyruvate + NADPH ⇌ NADP(+) + (S)-malate  (intracellular)
   Genes: IL_RS12630 [IL2463] or MetaCyc_GI0U_596_MONOMER or MetaCyc_GI0U_1218_MONOMER

11. acetyl-CoA:glyoxylate C-acetyltransferase (thioester-hydrolysing, carboxymethyl-forming) (MNXR3388_i), EC 2.3.3.9, 4.1.3.2
   H2O + acetyl-CoA(4-) + glyoxylate ⇌ H(+) + CoA + (S)-malate  (intracellular)
   Genes: aceB [IL0609] or MetaCyc_GI0U_607_MONOMER

12. (S)-malate:NADP+ oxidoreductase (MNXR3468_i), EC 1.1.1.299, 1.1.1.82
   H(+) + oxaloacetate + NADPH ⇌ NADP(+) + (S)-malate  (intracellular)
   Genes: mdh [IL0472] or MetaCyc_GI0U_596_MONOMER or MetaCyc_GI0U_1218_MONOMER

13. Acetaldehyde:NADP+ oxidoreductase (MNXR658_i), EC 1.2.1.3, 1.2.1.4, 1.2.1.5
   H2O + NADP(+) + acetaldehyde ⇌ 2 H(+) + acetate + NADPH  (intracellular)
   Genes: IL_RS10245 [IL1993]

14. Acetaldehyde:NAD+ oxidoreductase (MNXR657_i), EC 1.17.1.4, 1.2.1.18, 1.2.1.19, 1.2.1.21, 1.2.1.22, 1.2.1.24, 1.2.1.28, 1.2.1.3, 1.2.1.31, 1.2.1.32, 1.2.1.36, 1.2.1.39, 1.2.1.41, 1.2.1.46, 1.2.1.47, 1.2.1.48, 1.2.1.5, 1.2.1.69, 1.2.1.8, 1.5.1.12
   H2O + acetaldehyde + NAD(+) ⇌ 2 H(+) + NADH(2-) + acetate  (intracellular)
   Genes: IL_RS10245 [IL1993] or MetaCyc_GI0U_73_MONOMER or MetaCyc_GI0U_2007_MONOMER

15. ATP:acetate adenylyltransferase (MNXR56306_i), EC 6.2.1.1
   H(+) + acetate + ATP ⇌ diphosphate(3-) + acetyl AMP  (intracellular)
   Genes: acs [IL2007]

16. acetyl adenylate:CoA acetyltransferase (MNXR56276_i), EC 6.2.1.1
   H(+) + AMP + acetyl-CoA(4-) ⇌ CoA + acetyl AMP  (intracellular)
   Genes: acs [IL2007]

17. Acetate:CoA ligase (ADP-forming) (MNXR9724_i), EC 6.2.1.13
   CoA + acetate + ATP ⇌ acetyl-CoA(4-) + ADP + phosphate  (intracellular)
   Genes: acs [IL2007] or MetaCyc_GI0U_2021_MONOMER

18. Acetyl-CoA:carbon-dioxide ligase (ADP-forming) (MNXR358_i), EC 6.4.1.2
   H(+) + malonyl-CoA(5-) + ADP + phosphate ⇌ acetyl-CoA(4-) + ATP + bicarbonate  (intracellular)
   Genes: accD [IL1016] or accA [IL1688] or accB [IL2285] or accC [IL2286]

19. Pyruvate:carbon-dioxide ligase (ADP-forming) (MNXR4112_i), EC 6.4.1.1
   pyruvate + ATP + bicarbonate ⇌ H(+) + oxaloacetate + ADP + phosphate  (intracellular)
   Genes: IL_RS08865 [IL1734] or oadA [IL1735] or IL_RS08875 [IL1736]

20. phosphate:oxaloacetate carboxy-lyase (adding phosphate;phosphoenolpyruvate-forming) (MNXR4381_i), EC 4.1.1.31
   H(+) + oxaloacetate + phosphate ⇌ CO(2) + H2O + phosphoenolpyruvate  (intracellular)
   Genes: pckA [IL0273]

21. pyruvate:ferredoxin 2-oxidoreductase (CoA-acetylating) (MNXR56605_i), EC 1.2.7.-, 1.2.7.1
   H(+) + CO(2) + reduced ferredoxin + acetyl-CoA(4-) ⇌ CoA + oxidized ferredoxin + pyruvate  (intracellular)
   Genes: aceE [IL0458] or aceF [IL0459] or lpdA [IL0460]

22. ATP:pyruvate 2-O-phosphotransferase (MNXR4545_i), EC 2.7.1.40
   pyruvate + ATP ⇌ H(+) + ADP + phosphoenolpyruvate  (intracellular)
   Genes: pyk [IL1263] or ndk [IL2038] or ppsA [IL1316] or MetaCyc_GI0U_1271_MONOMER

23. ATP:pyruvate,water phosphotransferase (MNXR4414_i), EC 2.7.9.2
   H2O + pyruvate + ATP ⇌ 2 H(+) + AMP + phosphoenolpyruvate + phosphate  (intracellular)
   Genes: ppsA [IL1316] or pyk [IL1263] or MetaCyc_GI0U_1325_MONOMER

24. NTP:pyruvate O2-phosphotransferase (MNXR15015_i), EC 2.7.1.40
   pyruvate + ribonucleoside triphosphate ⇌ ribonucleoside diphosphate + phosphoenolpyruvate  (intracellular)
   Genes: pyk [IL1263] or ppsA [IL1316]

25. GTP:oxaloacetate carboxy-lyase (adding GTP;phosphoenolpyruvate-forming) (MNXR55831_i), EC 4.1.1.32
   H(+) + oxaloacetate + GTP ⇌ CO(2) + GDP(2-) + phosphoenolpyruvate  (intracellular)
   Genes: pckA [IL0273]

26. ITP:oxaloacetate carboxy-lyase (adding ITP; phosphoenolpyruvate-forming) (MNXR57656_i), EC 4.1.1.32, 4.1.1.49
   H(+) + CO(2) + phosphoenolpyruvate + IDP ⇌ ITP(3-) + oxaloacetate  (intracellular)
   Genes: pckA [IL0273]

27. Acetyl-CoA:formate C-acetyltransferase (MNXR4175_i), EC 1.97.1.4, 2.3.1.54
   CoA + pyruvate ⇌ acetyl-CoA(4-) + formate  (intracellular)
   Genes: aceE [IL0458] or aceF [IL0459] or lpdA [IL0460]

28. acetyl-CoA:phosphate acetyltransferase (MNXR4502_i), EC 2.3.1.8
   CoA + acetyl phosphate(2-) ⇌ acetyl-CoA(4-) + phosphate  (intracellular)

29. acetaldehyde:NAD+ oxidoreductase (CoA-acetylating) (MNXR353_i), EC 1.2.1.10
   H(+) + NADH(2-) + acetyl-CoA(4-) ⇌ CoA + acetaldehyde + NAD(+)  (intracellular)

30. enzyme N6-(dihydrolipoyl)lysine:NAD+ oxidoreductase (MNXR60456_i), EC 1.8.1.4
   H(+) + NADH(2-) + Enzyme N6-(lipoyl)lysine ⇌ dihydrolipoylprotein + NAD(+)  (intracellular)
   Genes: lpdA [IL0460] or odhB [IL1502] or IL_RS07705 [IL1503] or IL_RS00895 [IL0177] or IL_RS08575 [IL1678] or IL_RS08580 [IL1679] or IL_RS08585 [IL1680] or aceE [IL0458] or aceF [IL0459]

31. (S)-Lactate:NAD+ oxidoreductase (MNXR3215_i), EC 1.1.1.27
   H(+) + NADH(2-) + pyruvate ⇌ (S)-lactate + NAD(+)  (intracellular)
   Genes: MetaCyc_GI0U_1218_MONOMER

32. (S)-lactaldehyde:NAD+ oxidoreductase (MNXR3204_i), EC 1.2.1.-, 1.2.1.21, 1.2.1.22
   H2O + (S)-lactaldehyde + NAD(+) ⇌ 2 H(+) + NADH(2-) + (S)-lactate  (intracellular)

33. (R)-Lactate:NAD+ oxidoreductase (MNXR3212_i), EC 1.1.1.28
   H(+) + NADH(2-) + pyruvate ⇌ (R)-lactate + NAD(+)  (intracellular)

34. (R)-S-Lactoylglutathione hydrolase (MNXR2772_i), EC 3.1.2.6
   H(+) + (R)-lactate + glutathione ⇌ (R)-S-lactoylglutathionate(1-) + H2O  (intracellular)
   Genes: gloB [IL1697] or MetaCyc_GI0U_1705_MONOMER

35. (R)-S-Lactoylglutathione methylglyoxal-lyase (isomerizing) (MNXR3231_i), EC 4.4.1.5
   methylglyoxal + glutathione ⇌ (R)-S-lactoylglutathionate(1-)  (intracellular)
   Genes: IL_RS07355 [IL1434] or gloA [IL2633] or MetaCyc_GI0U_1444_MONOMER or MetaCyc_GI0U_2649_MONOMER

36. ATP:acetate phosphotransferase (MNXR390_i), EC 2.7.2.1, 2.7.2.15
   acetyl phosphate(2-) + ADP ⇌ acetate + ATP  (intracellular)

37. Succinate:ubiquinone oxidoreductase (MNXR35686_i), EC 1.3.5.1
   succinate(2-) + Ubiquinone ⇌ Ubiquinol + fumarate(2-)  (intracellular)
   Genes: IL_RS07710 [IL1504] or sdhA [IL1505] or sdhD [IL1506] or sdhC [IL1507]

Genes: IL_RS10245, MetaCyc_GI0U_73_MONOMER, MetaCyc_GI0U_2007_MONOMER, aceE, IL_RS13260, aceF, lpdA, MetaCyc_GI0U_461_MONOMER, pyk, ndk, ppsA, MetaCyc_GI0U_1271_MONOMER, odhB, IL_RS07705, IL_RS00895, IL_RS08575, IL_RS08580, IL_RS08585, pckA, MetaCyc_GI0U_274_MONOMER, IL_RS04760, IL_RS08720, MetaCyc_GI0U_1713_MONOMER, MetaCyc_GI0U_937_MONOMER, mdh, MetaCyc_MONOMERI0U_78, IL_RS04440, MetaCyc_GI0U_1325_MONOMER, IL_RS07355, gloA, MetaCyc_GI0U_1444_MONOMER, MetaCyc_GI0U_2649_MONOMER, gloB, MetaCyc_GI0U_1705_MONOMER, IL_RS08865, oadA, IL_RS08875, MetaCyc_GI0U_1742_MONOMER, MetaCyc_GI0U_1744_MONOMER, MetaCyc_GI0U_1743_MONOMER, IL_RS03030, IL_RS12630, MetaCyc_GI0U_596_MONOMER, MetaCyc_GI0U_1218_MONOMER, aceB, MetaCyc_GI0U_607_MONOMER, acs, accD, accA, accB, accC, MetaCyc_GI0U_2021_MONOMER, IL_RS07710, sdhA, sdhD, sdhC